Alanine, aspartate and glutamate metabolism in Hoylesella timonensis 4401737 = DSM 22865 = JCM 15640
Subsystem of 1122992.3 (emmamglass/bacterialvaginosis_interactions), a genome-scale metabolic model of Hoylesella timonensis 4401737 = DSM 22865 = JCM 15640. It holds 10 reactions and 16 genes.
The model file names no subsystems; reactions are grouped by the subsystem or pathway that their identifiers have in BiGG, VMH, KEGG or MetaCyc, so a group may be only a fragment of its pathway.
Gene identifiers with a prefix, such as avc:NCTC10951_01568, appear to be sequence matches in KEGG and can belong to other species.

- H2O + NAD + L-Alanine <=> NADH + NH3 + Pyruvate + H+ in the cytosol. L-Alanine:NAD+ oxidoreductase (deaminating) (EC 1.4.1.1), encoded by avc:NCTC10951_01568.
- L-Aspartate <=> NH3 + Fumarate in the cytosol. L-Aspartate ammonia-lyase (EC 3.5.1.38, 4.3.1.1), encoded by pit:PIN17_A0199.
- ATP + NH3 + L-Glutamate => L-Glutamine + ADP + Phosphate + H+ in the cytosol. Glutamate-Ammonia Ligase (EC 6.3.1.2), encoded by poc:NCTC13071_00598 or pru:PRU_2071.
- H2O + L-Glutamine => NH3 + L-Glutamate in the cytosol. GLUN (EC 3.5.1.2, 3.5.1.38, 6.3.5.4), encoded by poc:NCTC13071_01779 or ctc:CTC_01706 or haxi:HAALTHF_04080n or peo:AS203_04420.
- H2O + NADP + L-Glutamate <=> NADPH + NH3 + 2-Oxoglutarate + H+ in the cytosol. Glutamate Dehydrogenase 2 (EC 1.4.1.3, 1.4.1.4), encoded by pmz:HMPREF0659_A5353 or peo:AS203_06555 or dps:DP0632 or mbj:KQ51_01037.
- NADP + 2 L-Glutamate <=> NADPH + 2-Oxoglutarate + L-Glutamine + H+ in the cytosol. GOGAT (EC 1.4.1.13), encoded by peo:AS203_06555 or dps:DP0632.
- 2-Oxoglutarate + L-Aspartate <=> L-Glutamate + Oxaloacetate in the cytosol. 2-oxoglutarate-glutamate aminotransferase (EC 2.6.1.1), encoded by poc:NCTC13071_02327.
- ATP + NH3 + L-Aspartate => L-Asparagine + PPi + AMP + 2 H+ in the cytosol. L-Aspartate:ammonia ligase (AMP-forming) (EC 6.3.1.1, 6.3.5.4), encoded by pru:PRU_1711.
- H2O + L-Asparagine => NH3 + L-Aspartate in the cytosol. ASNN (EC 3.5.1.1, 3.5.1.38), encoded by pfus:ADJ77_08720.
- H2O + O2 + L-Aspartate => NH3 + H2O2 + Oxaloacetate in the cytosol. L-ASPARTATE-OXIDASE-RXN (EC 1.4.3.16, 1.4.3.2), encoded by pje:CRM71_09565.